One subsystem of AGORA 1.03 Vibrio mimicus MB-451, a genome-scale metabolic model of Vibrio mimicus MB-451: 16 reactions and 21 genes.

- D-Erythrose 4-phosphate + H2O + Phosphoenolpyruvate => 2-Dehydro-3-deoxy-D-arabino-heptonate 7-phosphate + phosphate in the cytosol. 3-deoxy-D-arabino-heptulosonate 7-phosphate synthetase (EC 2.5.1.54), encoded by unknown genes and (g.2920.peg.2550 or g.2920.peg.484 or g.2920.peg.1920).
- 2-Dehydro-3-deoxy-D-arabino-heptonate 7-phosphate => 3-Dehydroquinate + phosphate in the cytosol. 3-dehydroquinate synthase (EC 4.2.3.4), encoded by g.2920.peg.399 or g.2920.peg.445.
- 3-Dehydroquinate => 3-Dehydroshikimate + H2O in the cytosol. 3-dehydroquinate dehydratase, irreversible (EC 4.2.1.10), encoded by g.2920.peg.1123.
- 3-Dehydroshikimate + H+ + NADPH <=> NADP+ + Shikimate in the cytosol. shikimate dehydrogenase (EC 1.1.1.25, 1.1.1.282), encoded by g.2920.peg.1786.
- ATP + Shikimate => ADP + H+ + Shikimate 5-phosphate in the cytosol. shikimate kinase (EC 2.7.1.71), encoded by 675806.3.peg.118.
- Phosphoenolpyruvate + Shikimate 5-phosphate <=> 5-O-(1-Carboxyvinyl)-3-phosphoshikimate + phosphate in the cytosol. 3-phosphoshikimate 1-carboxyvinyltransferase (EC 2.5.1.19), encoded by 675806.3.peg.960.
- 5-O-(1-Carboxyvinyl)-3-phosphoshikimate => chorismate + phosphate in the cytosol. chorismate synthase (EC 4.2.3.5), encoded by 675806.3.peg.597.
- chorismate => Prephenate in the cytosol. chorismate mutase (EC 5.4.99.5), encoded by 675806.3.peg.1943 or 675806.3.peg.1951.
- L-Arogenate + Oxaloacetate <=> L-aspartate(1-) + Prephenate in the cytosol. L-arogenate:2-oxoglutarate aminotransferase, encoded by 675806.3.peg.1384 or 675806.3.peg.1547 or 675806.3.peg.3481 or 675806.3.peg.737.
- H+ + Prephenate => CO2 + H2O + keto-phenylpyruvate in the cytosol. prephenate dehydratase (EC 4.2.1.51, 4.2.1.91), encoded by 675806.3.peg.1943.
- 2-Oxoglutarate + L-phenylalanine <=> L-glutamate(1-) + keto-phenylpyruvate in the cytosol. Phenylalanine Transaminase (EC 2.6.1.1, 2.6.1.5, 2.6.1.57), encoded by 675806.3.peg.1547.
- O2 + keto-phenylpyruvate => 2-Hydroxyphenylacetate + CO2 in the cytosol. Phenylpyruvate:Oxygen Oxidoreductase (Hydroxylating, Decarboxylating) (EC 1.13.11.27), encoded by g.2920.peg.788 or g.2920.peg.788.
- H2O + 2-Oxopent-4-enoate => 4-Hydroxy-2-oxopentanoate in the cytosol. 2-oxopent-4-enoate hydratase (EC 4.2.1.80), encoded by g.2920.peg.2968 or g.2920.peg.535.
- O2 + L-phenylalanine + 5,6,7,8-tetrahydrobiopterin => 6,7-dihydrobiopterin + H2O + L-tyrosine in the cytosol. L-Phenylalanine,tetrahydrobiopterin:oxygen oxidoreductase, encoded by g.2920.peg.2600.
- O2 + L-phenylalanine + 5,6,7,8-tetrahydrobiopterin => 4a-hydroxytetrahydrobiopterin + L-tyrosine in the cytosol. L-Phenylalanine, Tetrahydrobiopterin:Oxygen Oxidoreductase (4-Hydroxylating), encoded by g.2920.peg.2600.
- H+ + L-phenylalanine => CO2 + 2-phenylethanaminium in the cytosol. L-Phenylalanine Carboxy-Lyase (EC 4.1.1.28, 4.1.1.53), encoded by g.2920.peg.454.

Subsystem: Phenylalanine metabolism